SRR9222049.asm1 (Gibbons-Lab/2021_microbiome_course_data): Valine, leucine, and isoleucine metabolism
Organism: an organism or community that the file does not name
19 reactions and 16 genes.
The model file names no subsystems; reactions are grouped by the subsystem or pathway that their identifiers have in BiGG, VMH, KEGG or MetaCyc, so a group may be only a fragment of its pathway.

1. L 3 aminoisobutyrate transaminase
   L-Alanine + (S)-Methylmalonate semialdehyde <=> L-3-Amino-isobutanoate + Pyruvate  (cytosol)

2. 2-aceto-2-hydroxybutanoate synthase, EC 2.2.1.6
   2-Oxobutanoate + H+ + Pyruvate => (S)-2-Aceto-2-hydroxybutanoate + CO2  (cytosol)
   Genes: k141_26_1 or k141_26_2 or (k141_26_1 and k141_26_2) or (k141_26_2 and k141_4_67)
   Rhea 27654, 27655; KEGG R08648; MetaNetX MNXR95260

3. Ketol-acid reductoisomerase (2-Acetolactate), EC 1.1.1.86
   (S)-2-Aceto-2-hydroxybutanoate + H+ + Nicotinamide adenine dinucleotide phosphate - reduced <=> (R)-2,3-Dihydroxy-3-methylpentanoate + Nicotinamide adenine dinucleotide phosphate  (cytosol)
   Genes: k141_26_3
   Rhea 13493, 13494; MetaNetX MNXR100902

4. Dihydroxy-acid dehydratase (2,3-dihydroxy-3-methylpentanoate), EC 4.2.1.9
   (R)-2,3-Dihydroxy-3-methylpentanoate => (S)-3-Methyl-2-oxopentanoate + H2O  (cytosol)
   Genes: k141_12_50 or k141_49_79
   Rhea 27694, 27695; KEGG R05070; MetaNetX MNXR97359

5. Isoleucine transaminase, EC 2.6.1.42
   2-Oxoglutarate + L-Isoleucine <=> (S)-3-Methyl-2-oxopentanoate + L-Glutamate  (cytosol)
   Genes: k141_49_28
   Rhea 24801, 24802; KEGG R02199; MetaNetX MNXR96228

6. Leucine transaminase, EC 2.6.1.42, 2.6.1.6, 2.6.1.67
   2-Oxoglutarate + L-Leucine <=> 4-Methyl-2-oxopentanoate + L-Glutamate  (cytosol)
   Genes: k141_49_28
   Rhea 18321, 18322; KEGG R01090; MetaNetX MNXR96229

7. Valine transaminase, EC 2.6.1.42, 2.6.1.6
   2-Oxoglutarate + L-Valine <=> 3-Methyl-2-oxobutanoate + L-Glutamate  (cytosol)
   Genes: k141_49_28 or k141_8_12
   Rhea 24813, 24814; KEGG R01214; MetaNetX MNXR96230

8. 2-isopropylmalate synthase, EC 2.3.3.13
   3-Methyl-2-oxobutanoate + Acetyl-CoA + H2O => 3-Carboxy-3-hydroxy-4-methylpentanoate + Coenzyme A + H+  (cytosol)
   Genes: k141_49_12
   Rhea 21524, 21525; KEGG R01213; MetaNetX MNXR100879

9. 2-isopropylmalate hydratase, EC 4.2.1.33
   2-Isopropylmaleate + H2O <=> 3-Carboxy-3-hydroxy-4-methylpentanoate  (cytosol)
   Genes: k141_49_15 or k141_49_16 or (k141_49_15 and k141_49_16)
   Rhea 16293, 16294; KEGG R03968; MetaNetX MNXR100826

10. Valine-pyruvate aminotransferase, EC 2.6.1.66
   3-Methyl-2-oxobutanoate + L-Alanine <=> Pyruvate + L-Valine  (cytosol)
   Genes: k141_28_176
   Rhea 22912, 22913; KEGG R01215; MetaNetX MNXR105217

11. Acetolactate synthase, EC 2.2.1.6
   H+ + 2 Pyruvate => (S)-2-Acetolactate + CO2  (cytosol)
   Genes: k141_26_1 or k141_26_2 or k141_26_4 or (k141_26_1 and k141_26_2) or (k141_26_2 and k141_4_67)
   Rhea 25249, 25250; KEGG R00226; MetaNetX MNXR95271

12. Ketol-acid reductoisomerase (2,3-dihydroxy-3-methylbutanoate), EC 1.1.1.383, 1.1.1.86
   (R)-2,3-Dihydroxy-3-methylbutanoate + Nicotinamide adenine dinucleotide phosphate <=> (S)-2-Acetolactate + H+ + Nicotinamide adenine dinucleotide phosphate - reduced  (cytosol)
   Genes: k141_26_3
   Rhea 22068, 22069; KEGG R04439; MetaNetX MNXR97523

13. Dihydroxy-acid dehydratase (2,3-dihydroxy-3-methylbutanoate), EC 4.2.1.9
   (R)-2,3-Dihydroxy-3-methylbutanoate => 3-Methyl-2-oxobutanoate + H2O  (cytosol)
   Genes: k141_12_50 or k141_49_79
   Rhea 24809, 24810; KEGG R04441; MetaNetX MNXR97358

14. IBHH
   2 methylbutyraldehyde + Nicotinamide adenine dinucleotide - reduced <=> H+ + Isobutanol + Nicotinamide adenine dinucleotide  (cytosol)
   Genes: k141_14_8

15. 3-isopropylmalate dehydrogenase, EC 1.1.1.85
   3-Carboxy-2-hydroxy-4-methylpentanoate + Nicotinamide adenine dinucleotide => 3-Carboxy-4-methyl-2-oxopentanoate + H+ + Nicotinamide adenine dinucleotide - reduced  (cytosol)
   Genes: k141_49_13
   Rhea 10892, 10893; KEGG R04426; MetaNetX MNXR100878

16. 2-Oxo-4-methyl-3-carboxypentanoate decarboxylation, EC 1.1.1.85
   3-Carboxy-4-methyl-2-oxopentanoate + H+ => 4-Methyl-2-oxopentanoate + CO2  (cytosol)
   Genes: k141_49_13 or k141_49_28 (can also be spontaneous)
   Rhea 25078, 25079; KEGG R01652; MetaNetX MNXR102180

17. 3-isopropylmalate dehydratase, EC 4.2.1.33
   3-Carboxy-2-hydroxy-4-methylpentanoate <=> 2-Isopropylmaleate + H2O  (cytosol)
   Genes: k141_49_15 or k141_49_16 or (k141_49_15 and k141_49_16)
   Rhea 10676, 10677; KEGG R04001; MetaNetX MNXR100827

18. L-threonine deaminase, EC 4.3.1.19
   L-Threonine => 2-Oxobutanoate + Ammonium  (cytosol)
   Genes: k141_24_35 or k141_26_1 or k141_26_2 or k141_26_4
   Rhea 22108, 22109; KEGG R00996; MetaNetX MNXR104714

19. Isoleucine biosynthesi step i
   2-Oxobutanoate + Hydroxy ethyl Thiamin diphosphate => (S)-2-Aceto-2-hydroxybutanoate + Thiamine diphosphate  (cytosol)
   Genes: k141_26_1 or (k141_26_1 and k141_26_2)
   MetaNetX MNXR105294

Genes: k141_26_1, k141_26_2, k141_4_67, k141_26_4, k141_12_50, k141_49_79, k141_14_8, k141_49_28, k141_49_13, k141_49_15, k141_49_16, k141_49_12, k141_26_3, k141_24_35, k141_8_12, k141_28_176